# 2-Oxocarboxylic acid metabolism - Glutamicibacter creatinolyticus
KEGG pathway gcr01210
Organism: Glutamicibacter creatinolyticus (Prokaryotes > Bacteria > Actinomycetota > Glutamicibacter)
Projected from a reference pathway through KEGG orthologs, so not all of it need apply to this organism.
Class: Pathway map

[Valine/isoleucine biosynthesis, pyruvate => valine / 2-oxobutanoate => isoleucine (module M00019, complete in this genome)]
(1) Pyruvate => (S)-2-Acetolactate. (S)-2-Acetolactate + CO2 <=> 2 Pyruvate (R00226, EC 2.2.1.6). Catalysed by acetolactate synthase I/II/III large subunit: ilvG_1 (GcLGCM259_0489), GcLGCM259_1159, GcLGCM259_2655; acetolactate synthase I/III small subunit: GcLGCM259_1160.
(2) (S)-2-Acetolactate <=> 3-Hydroxy-3-methyl-2-oxobutanoic acid (R05071, EC 1.1.1.86). Catalysed by ketol-acid reductoisomerase: ilvC (GcLGCM259_1161).
(3) 3-Hydroxy-3-methyl-2-oxobutanoic acid => (R)-2,3-Dihydroxy-3-methylbutanoate. (R)-2,3-Dihydroxy-3-methylbutanoate + NADP+ <=> 3-Hydroxy-3-methyl-2-oxobutanoic acid + NADPH + H+ (R04440, EC 1.1.1.86). Catalysed by ketol-acid reductoisomerase: ilvC.
- Alternative to steps 2-3: (S)-2-Acetolactate => (R)-2,3-Dihydroxy-3-methylbutanoate. (R)-2,3-Dihydroxy-3-methylbutanoate + NADP+ <=> (S)-2-Acetolactate + NADPH + H+ (R04439, EC 1.1.1.86). Catalysed by ketol-acid reductoisomerase: ilvC.
(4) (R)-2,3-Dihydroxy-3-methylbutanoate => 3-Methyl-2-oxobutanoic acid. (R)-2,3-Dihydroxy-3-methylbutanoate <=> 3-Methyl-2-oxobutanoic acid + H2O (R04441, EC 4.2.1.9). Catalysed by dihydroxy-acid dehydratase: ilvD (GcLGCM259_1158).
(5) 3-Methyl-2-oxobutanoic acid <=> L-Valine. L-Valine + 2-Oxoglutarate <=> 3-Methyl-2-oxobutanoic acid + L-Glutamate (R01214, EC 2.6.1.42). Catalysed by branched-chain amino acid aminotransferase: GcLGCM259_1203.
(6) New starting compound: 2-Oxobutanoate => (S)-2-Aceto-2-hydroxybutanoate. Pyruvate + 2-Oxobutanoate <=> (S)-2-Aceto-2-hydroxybutanoate + CO2 (R08648, EC 2.2.1.6). Catalysed by acetolactate synthase I/II/III large subunit: ilvG_1, GcLGCM259_1159, GcLGCM259_2655; acetolactate synthase I/III small subunit: GcLGCM259_1160.
(7) (S)-2-Aceto-2-hydroxybutanoate <=> (R)-3-Hydroxy-3-methyl-2-oxopentanoate (R05069, EC 1.1.1.86). Catalysed by ketol-acid reductoisomerase: ilvC.
(8) (R)-3-Hydroxy-3-methyl-2-oxopentanoate => (R)-2,3-Dihydroxy-3-methylpentanoate. (R)-2,3-Dihydroxy-3-methylpentanoate + NADP+ <=> (R)-3-Hydroxy-3-methyl-2-oxopentanoate + NADPH + H+ (R05068, EC 1.1.1.86). Catalysed by ketol-acid reductoisomerase: ilvC.
(9) (R)-2,3-Dihydroxy-3-methylpentanoate => (S)-3-Methyl-2-oxopentanoic acid. (R)-2,3-Dihydroxy-3-methylpentanoate <=> (S)-3-Methyl-2-oxopentanoic acid + H2O (R05070, EC 4.2.1.9). Catalysed by dihydroxy-acid dehydratase: ilvD.
(10) (S)-3-Methyl-2-oxopentanoic acid <=> L-Isoleucine. L-Isoleucine + 2-Oxoglutarate <=> (S)-3-Methyl-2-oxopentanoic acid + L-Glutamate (R02199, EC 2.6.1.42). Catalysed by branched-chain amino acid aminotransferase: GcLGCM259_1203.

[Citrate cycle, first carbon oxidation, oxaloacetate => 2-oxoglutarate (module M00010, complete in this genome)]
(1) Oxaloacetate + Acetyl-CoA => Citrate. Citrate + CoA <=> Acetyl-CoA + H2O + Oxaloacetate (R00351, EC 2.3.3.1, 2.3.3.5). Catalysed by citrate synthase: GcLGCM259_1948; 2-methylcitrate synthase: GcLGCM259_0954.
(2) Citrate => Isocitrate. Citrate <=> cis-Aconitate + H2O (R01325, EC 4.2.1.3). Catalysed by aconitate hydratase A / 2-methylisocitrate dehydratase: acnA (GcLGCM259_1774). Then: Isocitrate <=> cis-Aconitate + H2O (R01900, EC 4.2.1.3). Catalysed by aconitate hydratase A / 2-methylisocitrate dehydratase: acnA. Alternatively: Citrate <=> Isocitrate (R01324, EC 4.2.1.3). Catalysed by aconitate hydratase A / 2-methylisocitrate dehydratase: acnA.
(3) Isocitrate => 2-Oxoglutarate. Isocitrate + NADP+ <=> Oxalosuccinate + NADPH + H+ (R01899, EC 1.1.1.42). Catalysed by isocitrate dehydrogenase: icd (GcLGCM259_0533). Then: Oxalosuccinate <=> 2-Oxoglutarate + CO2 (R00268, EC 1.1.1.42). Catalysed by isocitrate dehydrogenase: icd. Alternatively: Isocitrate + NADP+ <=> 2-Oxoglutarate + CO2 + NADPH + H+ (R00267, EC 1.1.1.42). Catalysed by isocitrate dehydrogenase: icd.

[Ornithine biosynthesis, glutamate => ornithine (module M00028, complete in this genome)]
(1) L-Glutamate => N-Acetyl-L-glutamate. Acetyl-CoA + L-Glutamate <=> CoA + N-Acetyl-L-glutamate (R00259, EC 2.3.1.1). Catalysed by amino-acid N-acetyltransferase: argA (GcLGCM259_0102); glutamate N-acetyltransferase / amino-acid N-acetyltransferase: argJ (GcLGCM259_0927).
(2) N-Acetyl-L-glutamate => N-Acetyl-L-glutamate 5-phosphate. ATP + N-Acetyl-L-glutamate <=> ADP + N-Acetyl-L-glutamate 5-phosphate (R02649, EC 2.7.2.8). Catalysed by acetylglutamate kinase: argB (GcLGCM259_0928).
(3) N-Acetyl-L-glutamate 5-phosphate => N-Acetyl-L-glutamate 5-semialdehyde. N-Acetyl-L-glutamate 5-semialdehyde + Orthophosphate + NADP+ <=> N-Acetyl-L-glutamate 5-phosphate + NADPH + H+ (R03443, EC 1.2.1.38). Catalysed by N-acetyl-gamma-glutamyl-phosphate reductase: argC (GcLGCM259_0926).
(4) N-Acetyl-L-glutamate 5-semialdehyde => N-Acetylornithine. N-Acetylornithine + 2-Oxoglutarate <=> N-Acetyl-L-glutamate 5-semialdehyde + L-Glutamate (R02283, EC 2.6.1.11). Catalysed by acetylornithine/N-succinyldiaminopimelate aminotransferase: argD (GcLGCM259_0929).
(5) N-Acetylornithine => L-Ornithine. N-Acetylornithine + H2O <=> Acetate + L-Ornithine (R00669, EC 3.5.1.16). Catalysed by acetylornithine deacetylase: GcLGCM259_1325. Alternatively: N-Acetylornithine + L-Glutamate <=> L-Ornithine + N-Acetyl-L-glutamate (R02282, EC 2.3.1.35). Catalysed by glutamate N-acetyltransferase / amino-acid N-acetyltransferase: argJ.

[Leucine biosynthesis, 2-oxoisovalerate => 2-oxoisocaproate (module M00432, complete in this genome)]
(1) 3-Methyl-2-oxobutanoic acid + Acetyl-CoA => alpha-Isopropylmalate. alpha-Isopropylmalate + CoA <=> Acetyl-CoA + 3-Methyl-2-oxobutanoic acid + H2O (R01213, EC 2.3.3.13). Catalysed by 2-isopropylmalate synthase: GcLGCM259_1450.
(2) alpha-Isopropylmalate => (2R,3S)-3-Isopropylmalate. alpha-Isopropylmalate <=> 2-Isopropylmaleate + H2O (R03968, EC 4.2.1.33). Catalysed by 3-isopropylmalate/(R)-2-methylmalate dehydratase large subunit: leuC (GcLGCM259_1217); 3-isopropylmalate/(R)-2-methylmalate dehydratase small subunit: leuD (GcLGCM259_1218). Then: (2R,3S)-3-Isopropylmalate <=> 2-Isopropylmaleate + H2O (R04001, EC 4.2.1.33). Catalysed by 3-isopropylmalate/(R)-2-methylmalate dehydratase large subunit: leuC; 3-isopropylmalate/(R)-2-methylmalate dehydratase small subunit: leuD.
(3) (2R,3S)-3-Isopropylmalate => 4-Methyl-2-oxopentanoate. (2R,3S)-3-Isopropylmalate + NAD+ <=> (2S)-2-Isopropyl-3-oxosuccinate + NADH + H+ (R04426, EC 1.1.1.85). Catalysed by 3-isopropylmalate dehydrogenase: leuB (GcLGCM259_1202). Then: 4-Methyl-2-oxopentanoate + CO2 <=> (2S)-2-Isopropyl-3-oxosuccinate (R01652). Non-enzymatic.

[Isoleucine biosynthesis, pyruvate => 2-oxobutanoate (module M00535, partly present)]
(1) Pyruvate => (R)-2-Methylmalate. Reaction R07399. No gene is listed for this step.
(2) (R)-2-Methylmalate => 2-Methylmaleate. (R)-2-Methylmalate <=> 2-Methylmaleate + H2O (R03896, EC 4.2.1.35). Catalysed by 3-isopropylmalate/(R)-2-methylmalate dehydratase large subunit: leuC; 3-isopropylmalate/(R)-2-methylmalate dehydratase small subunit: leuD.
(3) 2-Methylmaleate => D-erythro-3-Methylmalate. 2-Methylmaleate + H2O <=> D-erythro-3-Methylmalate (R03898, EC 4.2.1.35). Catalysed by 3-isopropylmalate/(R)-2-methylmalate dehydratase large subunit: leuC; 3-isopropylmalate/(R)-2-methylmalate dehydratase small subunit: leuD.
(4) D-erythro-3-Methylmalate => 2-Oxobutanoate. 2-Oxobutanoate + CO2 + NADH + H+ <=> D-erythro-3-Methylmalate + NAD+ (R00994, EC 1.1.1.85). Catalysed by 3-isopropylmalate dehydrogenase: leuB.

[Further reactions]
- L-Aspartate => 4-Phospho-L-aspartate. ATP + L-Aspartate <=> ADP + 4-Phospho-L-aspartate (R00480, EC 2.7.2.4). Catalysed by aspartate kinase: ask (GcLGCM259_0267).
- 4-Phospho-L-aspartate => L-Aspartate 4-semialdehyde. L-Aspartate 4-semialdehyde + Orthophosphate + NADP+ <=> 4-Phospho-L-aspartate + NADPH + H+ (R02291, EC 1.2.1.11). Catalysed by aspartate-semialdehyde dehydrogenase: asd (GcLGCM259_2124).
- 2-Oxoglutarate <=> L-Glutamate. L-Alanine + 2-Oxoglutarate <=> Pyruvate + L-Glutamate (R00258, EC 2.6.1.2). Catalysed by alanine-synthesizing transaminase: GcLGCM259_2003.
- Links 2-Oxoglutarate + L-Phenylalanine and L-Glutamate + Phenylpyruvate. L-Phenylalanine + 2-Oxoglutarate <=> Phenylpyruvate + L-Glutamate (R00694, EC 2.6.1.1). Catalysed by aspartate aminotransferase: GcLGCM259_2104.
- Links 2-Oxoglutarate + L-Tyrosine and L-Glutamate + 3-(4-Hydroxyphenyl)pyruvate. L-Tyrosine + 2-Oxoglutarate <=> 3-(4-Hydroxyphenyl)pyruvate + L-Glutamate (R00734, EC 2.6.1.1). Catalysed by aspartate aminotransferase: GcLGCM259_2104.
- 2-Oxoglutarate => Succinyl-CoA. 2-Oxoglutarate + CoA + NAD+ <=> Succinyl-CoA + CO2 + NADH + H+ (R08549, EC 1.2.1.105). Catalysed by dihydrolipoyl dehydrogenase: lpdA (GcLGCM259_1815); multifunctional 2-oxoglutarate metabolism enzyme: sucA (GcLGCM259_1015).
- 2-Oxoadipate => Glutaryl-CoA. 2-Oxoadipate + CoA + NAD+ <=> Glutaryl-CoA + CO2 + NADH + H+ (R01933, EC 1.2.1.-). Catalysed by dihydrolipoyl dehydrogenase: lpdA.
- 2-Oxoadipate <=> L-2-Aminoadipate. L-2-Aminoadipate + 2-Oxoglutarate <=> 2-Oxoadipate + L-Glutamate (R01939, EC 2.6.1.39). Catalysed by 2-aminoadipate transaminase: GcLGCM259_2460, GcLGCM259_2826.
- Pyruvate => Acetyl-CoA. Pyruvate + CoA + NAD+ <=> Acetyl-CoA + CO2 + NADH + H+ (R00209, EC 1.2.1.104). Catalysed by pyruvate dehydrogenase E1 component: GcLGCM259_1303; dihydrolipoyl dehydrogenase: lpdA; pyruvate dehydrogenase E2 component (dihydrolipoyllysine-residue acetyltransferase): dlaT (GcLGCM259_1816).
- 3-Methyl-2-oxobutanoic acid => 2-Methylpropanoyl-CoA. 3-Methyl-2-oxobutanoic acid + CoA + NAD+ <=> 2-Methylpropanoyl-CoA + CO2 + NADH + H+ (R01210, EC 1.2.1.25). Catalysed by 2-oxoisovalerate dehydrogenase E1 component subunit alpha: pdhA (GcLGCM259_0778), GcLGCM259_2169, GcLGCM259_2520; 2-oxoisovalerate dehydrogenase E1 component subunit beta: GcLGCM259_0779, GcLGCM259_2168, GcLGCM259_2519; dihydrolipoyl dehydrogenase: lpdA; 2-oxoisovalerate dehydrogenase E2 component (dihydrolipoyl transacylase): pdhC (GcLGCM259_0780), GcLGCM259_2167, GcLGCM259_2518.
- 2-Oxobutanoate <=> (S)-2-Aminobutanoate. (S)-2-Aminobutanoate + 2-Oxoglutarate <=> 2-Oxobutanoate + L-Glutamate (R10991, EC 2.6.1.42). Catalysed by branched-chain amino acid aminotransferase: GcLGCM259_1203.
- (S)-3-Methyl-2-oxopentanoic acid => (S)-2-Methylbutanoyl-CoA. (S)-3-Methyl-2-oxopentanoic acid + CoA + NAD+ <=> (S)-2-Methylbutanoyl-CoA + CO2 + NADH + H+ (R03171, EC 1.2.1.25). Catalysed by 2-oxoisovalerate dehydrogenase E1 component subunit alpha: pdhA, GcLGCM259_2169, GcLGCM259_2520; 2-oxoisovalerate dehydrogenase E1 component subunit beta: GcLGCM259_0779, GcLGCM259_2168, GcLGCM259_2519; dihydrolipoyl dehydrogenase: lpdA; 2-oxoisovalerate dehydrogenase E2 component (dihydrolipoyl transacylase): pdhC, GcLGCM259_2167, GcLGCM259_2518.
- Oxaloacetate <=> L-Aspartate. L-Aspartate + 2-Oxoglutarate <=> Oxaloacetate + L-Glutamate (R00355, EC 2.6.1.1). Catalysed by aspartate aminotransferase: GcLGCM259_2104.
- alpha-Isopropylmalate => (2R,3S)-3-Isopropylmalate. (2R,3S)-3-Isopropylmalate <=> alpha-Isopropylmalate (R10170, EC 4.2.1.33). Catalysed by 3-isopropylmalate/(R)-2-methylmalate dehydratase large subunit: leuC; 3-isopropylmalate/(R)-2-methylmalate dehydratase small subunit: leuD.
- (2R,3S)-3-Isopropylmalate => 4-Methyl-2-oxopentanoate. (2R,3S)-3-Isopropylmalate + NAD+ <=> 4-Methyl-2-oxopentanoate + CO2 + NADH + H+ (R10052, EC 1.1.1.85). Catalysed by 3-isopropylmalate dehydrogenase: leuB.
- 4-Methyl-2-oxopentanoate <=> L-Leucine. L-Leucine + 2-Oxoglutarate <=> 4-Methyl-2-oxopentanoate + L-Glutamate (R01090, EC 2.6.1.42). Catalysed by branched-chain amino acid aminotransferase: GcLGCM259_1203.
- 4-Methyl-2-oxopentanoate => 3-Methylbutanoyl-CoA. 4-Methyl-2-oxopentanoate + CoA + NAD+ <=> 3-Methylbutanoyl-CoA + CO2 + NADH + H+ (R01651, EC 1.2.1.25). Catalysed by 2-oxoisovalerate dehydrogenase E1 component subunit alpha: pdhA, GcLGCM259_2169, GcLGCM259_2520; 2-oxoisovalerate dehydrogenase E1 component subunit beta: GcLGCM259_0779, GcLGCM259_2168, GcLGCM259_2519; dihydrolipoyl dehydrogenase: lpdA; 2-oxoisovalerate dehydrogenase E2 component (dihydrolipoyl transacylase): pdhC, GcLGCM259_2167, GcLGCM259_2518.
- L-Alanine <=> Pyruvate. L-Alanine + Glyoxylate <=> Pyruvate + Glycine (R00369, EC 2.6.1.44, 2.6.1.-). Catalysed by alanine-glyoxylate transaminase / serine-glyoxylate transaminase / serine-pyruvate transaminase: GcLGCM259_0749; 2-aminoadipate transaminase: GcLGCM259_2460, GcLGCM259_2826.
- 2-(2'-Methylthio)ethylmalic acid <=> 3-(2'-Methylthio)ethylmalic acid (R08620, EC 4.2.1.170). Catalysed by 3-isopropylmalate/(R)-2-methylmalate dehydratase large subunit: leuC.
- Links 2-Oxo-5-methylthiopentanoic acid and Homomethionine. 2-Oxo-5-methylthiopentanoic acid + L-Amino acid <=> Homomethionine + 2-Oxo acid (R08622, EC 2.6.1.-). Catalysed by branched-chain amino acid aminotransferase: GcLGCM259_1203.
- 2-(3'-Methylthio)propylmalic acid <=> 3-(3'-Methylthio)propylmalic acid (R08624, EC 4.2.1.170). Catalysed by 3-isopropylmalate/(R)-2-methylmalate dehydratase large subunit: leuC.
- Links 2-Oxo-6-methylthiohexanoic acid and Dihomomethionine. 2-Oxo-6-methylthiohexanoic acid + L-Amino acid <=> Dihomomethionine + 2-Oxo acid (R08626, EC 2.6.1.-). Catalysed by branched-chain amino acid aminotransferase: GcLGCM259_1203.
- 2-(4'-Methylthio)butylmalic acid <=> 3-(4'-Methylthio)butylmalic acid (R08628, EC 4.2.1.170). Catalysed by 3-isopropylmalate/(R)-2-methylmalate dehydratase large subunit: leuC.
- 2-(5'-Methylthio)pentylmalic acid <=> 3-(5'-Methylthio)pentylmalic acid (R08634, EC 4.2.1.170). Catalysed by 3-isopropylmalate/(R)-2-methylmalate dehydratase large subunit: leuC.
- 2-(6'-Methylthio)hexylmalic acid <=> 3-(6'-Methylthio)hexylmalic acid (R08641, EC 4.2.1.170). Catalysed by 3-isopropylmalate/(R)-2-methylmalate dehydratase large subunit: leuC.
- 2-(7'-Methylthio)heptylmalic acid <=> 3-(7'-Methylthio)heptylmalic acid (R08645, EC 4.2.1.170). Catalysed by 3-isopropylmalate/(R)-2-methylmalate dehydratase large subunit: leuC.

[Modules complete in this genome]
- Valine/isoleucine biosynthesis, pyruvate => valine / 2-oxobutanoate => isoleucine (M00019)
- Ornithine biosynthesis, glutamate => ornithine (M00028)
- Citrate cycle, first carbon oxidation, oxaloacetate => 2-oxoglutarate (M00010)
- Leucine biosynthesis, 2-oxoisovalerate => 2-oxoisocaproate (M00432)
- Pyruvate oxidation, pyruvate => acetyl-CoA (M00307)
